Pathway: Nucleotide excision repair - Agrobacterium vitis VAR03-1
KEGG pathway avf03420
Organism: Agrobacterium vitis VAR03-1 (Prokaryotes > Bacteria > Alphaproteobacteria > Agrobacterium)
Genes are placed on KEGG's reference pathway by orthology. The organism may not use every step.
Only part of this genome's gene assignments is listed here.
Class: Genetic Information Processing > Replication and repair

Nucleotide excision repair (NER) is a mechanism to recognize and repair bulky DNA damage caused by compounds, environmental carcinogens, and exposure to UV-light. In humans hereditary defects in the NER pathway are linked to at least three diseases: xeroderma pigmentosum (XP), Cockayne syndrome (CS), and trichothiodystrophy (TTD). The repair of damaged DNA involves at least 30 polypeptides within two different sub-pathways of NER known as transcription-coupled repair (TCR-NER) and global genome repair (GGR-NER). TCR refers to the expedited repair of lesions located in the actively transcribed strand of genes by RNA polymerase II (RNAP II). In GGR-NER the first step of damage recognition involves XPC-hHR23B complex together with XPE complex (in prokaryotes, uvrAB complex). The following steps of GGR-NER and TCR-NER are similar.

## Genes
* ligA (RvVAR031_24060): DNA ligase [K01972; EC 6.5.1.2]
* polA (RvVAR031_06120): DNA polymerase I [K02335; EC 2.7.7.7]
* RvVAR031_23750: DNA helicase [K03657; EC 5.6.2.4]
* uvrA (RvVAR031_20560): excinuclease ABC subunit A [K03701]
* uvrB (RvVAR031_18680): excinuclease ABC subunit B [K03702]
* uvrC (RvVAR031_14980): excinuclease ABC subunit C [K03703]
* mfd (RvVAR031_20690): transcription-repair-coupling factor [K03723; EC 5.6.2.4]
